A KEGG organism pathway
Organism: Formosa sp. Hel3_A1_48 (Prokaryotes > Bacteria > Bacteroidota > Formosa)
Projected from a reference pathway through KEGG orthologs, so not all of it need apply to this organism.

Reactions:
* beta-Alanine => Pantothenate. ATP + (R)-Pantoate + beta-Alanine <=> AMP + Diphosphate + Pantothenate (R02473, EC 6.3.2.1). Catalysed by pantoate--beta-alanine ligase: FORMA_12900.
* L-Aspartate => beta-Alanine. L-Aspartate <=> beta-Alanine + CO2 (R00489, EC 4.1.1.11). Catalysed by aspartate 1-decarboxylase: FORMA_12910.
* 3-Aminopropanal => beta-Alanine. 3-Aminopropanal + NAD+ + H2O <=> beta-Alanine + NADH + H+ (R00904, EC 1.2.1.3). Catalysed by aldehyde dehydrogenase (NAD+): FORMA_17800.
* 4-Aminobutyraldehyde => 4-Aminobutanoate. 4-Aminobutyraldehyde + NAD+ + H2O <=> 4-Aminobutanoate + NADH + H+ (R02549, EC 1.2.1.3). Catalysed by aldehyde dehydrogenase (NAD+): FORMA_17800.

Name of this pathway: beta-Alanine metabolism - Formosa sp. Hel3_A1_48
KEGG pathway foh00410
Class: Metabolism > Metabolism of other amino acids
